One subsystem of SRR9220658.asm1 (Gibbons-Lab/2021_microbiome_course_data), a genome-scale metabolic model of an organism or community that the file does not name: 10 reactions and 19 genes.
The model file names no subsystems; reactions are grouped by the subsystem or pathway that their identifiers have in BiGG, VMH, KEGG or MetaCyc, so a group may be only a fragment of its pathway.

reaction | equation | compartment | EC | gene rule | PMID
Alanine racemase | L-Alanine <-> D-Alanine | cytosol | 5.1.1.1 | k141_142_54 or k141_145_27 or k141_169_47 | -
D-Amino acid dehydrogenase | D-Alanine + FAD + H2O -> FADH2 + Ammonium + Pyruvate | cytosol | 1.4.99.1 | k141_142_55 | -
L-alanine transaminase | 2-Oxoglutarate + L-Alanine <-> L-Glutamate + Pyruvate | cytosol | 2.6.1.2 | k141_118_132 or k141_146_110 or k141_146_185 | -
Aspartate transaminase | 2-Oxoglutarate + L-Aspartate <-> L-Glutamate + Oxaloacetate | cytosol | 2.6.1.1 | k141_118_132 or k141_146_110 or k141_146_185 or k141_169_48 or k141_209_130 or k141_27_127 or k141_93_11 | -
L-asparaginase | L-Asparagine + H2O -> L-Aspartate + Ammonium | periplasm | 3.5.1.1, 3.5.1.38, 3.5.5.4 | k141_145_18 or k141_93_155 | -
L-asparaginase | L-Asparagine + H2O -> L-Aspartate + Ammonium | cytosol | 3.5.1.1, 3.5.1.38, 3.5.5.4 | k141_145_18 or k141_146_41 or k141_209_27 or k141_93_155 | -
Asparagine synthase (glutamine-hydrolysing) | L-Aspartate + ATP + L-Glutamine + H2O -> AMP + L-Asparagine + L-Glutamate + H+ + Diphosphate | cytosol | 6.3.5.4 | k141_118_71 or k141_146_41 | -
Asparagine synthetase | L-Aspartate + ATP + Ammonium -> AMP + L-Asparagine + H+ + Diphosphate | cytosol | 6.3.1.1, 6.3.5.4 | k141_118_71 or k141_145_18 or k141_82_79 | -
L-aspartate oxidase | L-Aspartate + H2O + O2 -> Hydrogen peroxide + Ammonium + Oxaloacetate | cytosol | 1.4.3.16, 1.4.3.2 | k141_1_126 | -
L-aspartase | L-Aspartate -> Fumarate + Ammonium | cytosol | 4.3.1.1 | k141_169_130 | -

Genes: k141_142_54, k141_145_27, k141_169_47, k141_118_132, k141_146_110, k141_146_185, k141_145_18, k141_146_41, k141_209_27, k141_93_155, k141_118_71, k141_82_79, k141_1_126, k141_169_130, k141_169_48, k141_209_130, k141_27_127, k141_93_11, k141_142_55

Subsystem: Alanine and Aspartate Metabolism